Transport, periplasmatic in Escherichia coli EC1735 (part 6 of 6)
Subsystem of AGORA2 Escherichia coli EC1735, a genome-scale metabolic model of Escherichia coli EC1735, version 2.01. It holds 1137 reactions.

- SCH 57871 [cytosol] → SCH 57871 [periplasm]. beta-glucuronidase reaction product export SCH 57871, periplasmatic, no gene assigned.
- SCH 57871 [extracellular space] ⇌ SCH 57871 [periplasm]. SCH 57871 diffusion extracellular to periplasm, no gene assigned.
- selenite [extracellular space] ⇌ selenite [periplasm]. selenite diffusion extracellular to periplasm, no gene assigned.
- selenate [extracellular space] ⇌ selenate [periplasm]. selenate diffusion extracellular to periplasm, no gene assigned.
- D-serine [extracellular space] ⇌ D-serine [periplasm]. D-serine diffusion extracellular to periplasm, no gene assigned.
- H+ [periplasm] + D-serine [periplasm] ⇌ H+ [cytosol] + D-serine [cytosol]. d_Serine transport via proton symport, periplasmatic, no gene assigned.
- L-serine [extracellular space] ⇌ L-serine [periplasm]. L-serine diffusion extracellular to periplasm, no gene assigned.
- H+ [periplasm] + L-serine [periplasm] → H+ [cytosol] + L-serine [cytosol]. Major Facilitator (Mfs) Tcdb:2.A.18.8.1, periplasmatic, no gene assigned.
- L-serine [periplasm] ⇌ L-serine [cytosol]. Major Facilitator (Mfs) Tcdb:2.A.1.44.1, periplasmatic, no gene assigned.
- Nw 1689 Acyl Glucuronide [extracellular space] ⇌ Nw 1689 Acyl Glucuronide [periplasm]. Nw 1689 Acyl Glucuronide diffusion extracellular to periplasm, no gene assigned.
- H+ [periplasm] + Nw 1689 Acyl Glucuronide [periplasm] → H+ [cytosol] + Nw 1689 Acyl Glucuronide [cytosol]. Glucuronate transport in via proton symport Nw 1689 Acyl Glucuronide, periplasmatic, no gene assigned.
- Nw 1689 (N-Dealkylated Safinamide) [cytosol] → Nw 1689 (N-Dealkylated Safinamide) [periplasm]. beta-glucuronidase reaction product export Nw 1689 (N-Dealkylated Safinamide), periplasmatic, no gene assigned.
- Nw 1689 (N-Dealkylated Safinamide) [extracellular space] ⇌ Nw 1689 (N-Dealkylated Safinamide) [periplasm]. Nw 1689 (N-Dealkylated Safinamide) diffusion extracellular to periplasm, no gene assigned.
- Sulfathiazole Glucuronide [extracellular space] ⇌ Sulfathiazole Glucuronide [periplasm]. Sulfathiazole Glucuronide diffusion extracellular to periplasm, no gene assigned.
- H+ [periplasm] + Sulfathiazole Glucuronide [periplasm] → H+ [cytosol] + Sulfathiazole Glucuronide [cytosol]. Glucuronate transport in via proton symport Sulfathiazole Glucuronide, periplasmatic, no gene assigned.
- Sulfathiazole [cytosol] → Sulfathiazole [periplasm]. beta-glucuronidase reaction product export Sulfathiazole, periplasmatic, no gene assigned.
- Sulfathiazole [extracellular space] ⇌ Sulfathiazole [periplasm]. Sulfathiazole diffusion extracellular to periplasm, no gene assigned.
- Siroheme [extracellular space] ⇌ Siroheme [periplasm]. Siroheme diffusion extracellular to periplasm, no gene assigned.
- ATP [cytosol] + H2O [cytosol] + Siroheme [periplasm] → ADP [cytosol] + H+ [cytosol] + phosphate [cytosol] + Siroheme [cytosol]. Siroheme transport via ABC system, periplasmatic, no gene assigned.
- simvastatin-acyl-glucuronide [extracellular space] ⇌ simvastatin-acyl-glucuronide [periplasm]. simvastatin-acyl-glucuronide diffusion extracellular to periplasm, no gene assigned.
- H+ [periplasm] + simvastatin-acyl-glucuronide [periplasm] → H+ [cytosol] + simvastatin-acyl-glucuronide [cytosol]. Glucuronate transport in via proton symport simvastatin-acyl-glucuronide, periplasmatic, no gene assigned.
- 2-Sulfamoylacetylphenol Glucuronide [extracellular space] ⇌ 2-Sulfamoylacetylphenol Glucuronide [periplasm]. 2-Sulfamoylacetylphenol Glucuronide diffusion extracellular to periplasm, no gene assigned.
- H+ [periplasm] + 2-Sulfamoylacetylphenol Glucuronide [periplasm] → H+ [cytosol] + 2-Sulfamoylacetylphenol Glucuronide [cytosol]. Glucuronate transport in via proton symport 2-Sulfamoylacetylphenol Glucuronide, periplasmatic, no gene assigned.
- 2-Sulfamoylacetylphenol [cytosol] → 2-Sulfamoylacetylphenol [periplasm]. beta-glucuronidase reaction product export 2-Sulfamoylacetylphenol, periplasmatic, no gene assigned.
- 2-Sulfamoylacetylphenol [extracellular space] ⇌ 2-Sulfamoylacetylphenol [periplasm]. 2-Sulfamoylacetylphenol diffusion extracellular to periplasm, no gene assigned.
- simvastatin dihydroxy acid form [cytosol] → simvastatin dihydroxy acid form [periplasm]. beta-glucuronidase reaction product export simvastatin dihydroxy acid form, periplasmatic, no gene assigned.
- simvastatin dihydroxy acid form [extracellular space] ⇌ simvastatin dihydroxy acid form [periplasm]. simvastatin dihydroxy acid form diffusion extracellular to periplasm, no gene assigned.
- SN38 glucuronide [extracellular space] ⇌ SN38 glucuronide [periplasm]. SN38 glucuronide diffusion extracellular to periplasm, no gene assigned.
- H+ [periplasm] + SN38 glucuronide [periplasm] → H+ [cytosol] + SN38 glucuronide [cytosol]. Glucuronate transport in via proton symport SN38 glucuronide, periplasmatic, no gene assigned.
- SN-38 [cytosol] → SN-38 [periplasm]. beta-glucuronidase reaction product export SN-38 (active metabolite of irinotecan), periplasmatic, no gene assigned.
- SN-38 [extracellular space] ⇌ SN-38 [periplasm]. SN-38 diffusion extracellular to periplasm, no gene assigned.
- sulfate [extracellular space] ⇌ sulfate [periplasm]. sulfate diffusion extracellular to periplasm, no gene assigned.
- H+ [periplasm] + sulfate [periplasm] ⇌ H+ [cytosol] + sulfate [cytosol]. sulfate transport in via proton symport, periplasmatic, no gene assigned.
- ATP [cytosol] + H2O [cytosol] + sulfate [periplasm] → ADP [cytosol] + H+ [cytosol] + phosphate [cytosol] + sulfate [cytosol]. sulfate transport via ABC system, periplasmatic (EC 3.6.3.25), no gene assigned.
- Spermidine [extracellular space] ⇌ Spermidine [periplasm]. Spermidine diffusion extracellular to periplasm, no gene assigned.
- ATP [cytosol] + H2O [cytosol] + Spermidine [periplasm] → ADP [cytosol] + H+ [cytosol] + phosphate [cytosol] + Spermidine [cytosol]. spermidine transport via ABC system, periplasmatic (EC 3.6.3.31), no gene assigned.
- Sulfinpyrazone Glucuronide [extracellular space] ⇌ Sulfinpyrazone Glucuronide [periplasm]. Sulfinpyrazone Glucuronide diffusion extracellular to periplasm, no gene assigned.
- H+ [periplasm] + Sulfinpyrazone Glucuronide [periplasm] → H+ [cytosol] + Sulfinpyrazone Glucuronide [cytosol]. Glucuronate transport in via proton symport Sulfinpyrazone Glucuronide, periplasmatic, no gene assigned.
- Sulfinpyrazone Sulfone Glucuronide [extracellular space] ⇌ Sulfinpyrazone Sulfone Glucuronide [periplasm]. Sulfinpyrazone Sulfone Glucuronide diffusion extracellular to periplasm, no gene assigned.
- H+ [periplasm] + Sulfinpyrazone Sulfone Glucuronide [periplasm] → H+ [cytosol] + Sulfinpyrazone Sulfone Glucuronide [cytosol]. Glucuronate transport in via proton symport Sulfinpyrazone Sulfone Glucuronide, periplasmatic, no gene assigned.
- Sulfinpyrazone Sulfone [cytosol] → Sulfinpyrazone Sulfone [periplasm]. beta-glucuronidase reaction product export Sulfinpyrazone Sulfone, periplasmatic, no gene assigned.
- Sulfinpyrazone Sulfone [extracellular space] ⇌ Sulfinpyrazone Sulfone [periplasm]. Sulfinpyrazone Sulfone diffusion extracellular to periplasm, no gene assigned.
- Sulfinpyrazone [cytosol] → Sulfinpyrazone [periplasm]. beta-glucuronidase reaction product export Sulfinpyrazone, periplasmatic, no gene assigned.
- Sulfinpyrazone [extracellular space] ⇌ Sulfinpyrazone [periplasm]. Sulfinpyrazone diffusion extracellular to periplasm, no gene assigned.
- Sitagliptin M3 (Ether Glucuronide Conjugate Of A Hydroxylated Derivative) [extracellular space] ⇌ Sitagliptin M3 (Ether Glucuronide Conjugate Of A Hydroxylated Derivative) [periplasm]. Sitagliptin M3 (Ether Glucuronide Conjugate Of A Hydroxylated Derivative) diffusion extracellular to periplasm, no gene assigned.
- H+ [periplasm] + Sitagliptin M3 (Ether Glucuronide Conjugate Of A Hydroxylated Derivative) [periplasm] → H+ [cytosol] + Sitagliptin M3 (Ether Glucuronide Conjugate Of A Hydroxylated Derivative) [cytosol]. Glucuronate transport in via proton symport Sitagliptin M3 (Ether Glucuronide Conjugate Of A Hydroxylated Derivative), periplasm... <Preview truncated at 128 characters>, no gene assigned.
- Sitagliptin M4 (N-Carbomyl Glucuronide Conjugate) [extracellular space] ⇌ Sitagliptin M4 (N-Carbomyl Glucuronide Conjugate) [periplasm]. Sitagliptin M4 (N-Carbomyl Glucuronide Conjugate) diffusion extracellular to periplasm, no gene assigned.
- H+ [periplasm] + Sitagliptin M4 (N-Carbomyl Glucuronide Conjugate) [periplasm] → H+ [cytosol] + Sitagliptin M4 (N-Carbomyl Glucuronide Conjugate) [cytosol]. Glucuronate transport in via proton symport Sitagliptin M4 (N-Carbomyl Glucuronide Conjugate), periplasmatic, no gene assigned.
- Sitagliptin [cytosol] → Sitagliptin [periplasm]. beta-glucuronidase reaction product export Sitagliptin, periplasmatic, no gene assigned.
- Sitagliptin [extracellular space] ⇌ Sitagliptin [periplasm]. Sitagliptin diffusion extracellular to periplasm, no gene assigned.
- Sucrose [extracellular space] ⇌ Sucrose [periplasm]. Sucrose diffusion extracellular to periplasm, no gene assigned.
- Phosphoenolpyruvate [cytosol] + Sucrose [periplasm] → Pyruvate [cytosol] + Sucrose 6-phosphate [cytosol]. sucrose transport via PEP:Pyr PTS, periplasmatic, no gene assigned.
- sulfoacetate [extracellular space] ⇌ sulfoacetate [periplasm]. sulfoacetate diffusion extracellular to periplasm, no gene assigned.
- ATP [cytosol] + H2O [cytosol] + sulfoacetate [periplasm] → ADP [cytosol] + H+ [cytosol] + phosphate [cytosol] + sulfoacetate [cytosol]. sulfoacetate transport via ABC system, periplasmatic, no gene assigned.
- S-4-Hydroxywarfarin Glucuronate [extracellular space] ⇌ S-4-Hydroxywarfarin Glucuronate [periplasm]. S-4-Hydroxywarfarin Glucuronate diffusion extracellular to periplasm, no gene assigned.
- S-4-Hydroxywarfarin Glucuronate [periplasm] + H+ [periplasm] → S-4-Hydroxywarfarin Glucuronate [cytosol] + H+ [cytosol]. Glucuronate transport in via proton symport S-4-Hydroxywarfarin Glucuronate, periplasmatic, no gene assigned.
- S-4-Hydroxywarfarin [cytosol] → S-4-Hydroxywarfarin [periplasm]. beta-glucuronidase reaction product export S-4-Hydroxywarfarin, periplasmatic, no gene assigned.
- S-4-Hydroxywarfarin [extracellular space] ⇌ S-4-Hydroxywarfarin [periplasm]. S-4-Hydroxywarfarin diffusion extracellular to periplasm, no gene assigned.
- S-6-Hydroxywarfarin Glucuronate [extracellular space] ⇌ S-6-Hydroxywarfarin Glucuronate [periplasm]. S-6-Hydroxywarfarin Glucuronate diffusion extracellular to periplasm, no gene assigned.
- S-6-Hydroxywarfarin Glucuronate [periplasm] + H+ [periplasm] → S-6-Hydroxywarfarin Glucuronate [cytosol] + H+ [cytosol]. Glucuronate transport in via proton symport S-6-Hydroxywarfarin Glucuronate, periplasmatic, no gene assigned.
- S-6-Hydroxywarfarin [cytosol] → S-6-Hydroxywarfarin [periplasm]. beta-glucuronidase reaction product export S-6-Hydroxywarfarin, periplasmatic, no gene assigned.
- S-6-Hydroxywarfarin [extracellular space] ⇌ S-6-Hydroxywarfarin [periplasm]. S-6-Hydroxywarfarin diffusion extracellular to periplasm, no gene assigned.
- D-Tagaturonate [extracellular space] ⇌ D-Tagaturonate [periplasm]. D-Tagaturonate diffusion extracellular to periplasm, no gene assigned.
- ATP [cytosol] + H2O [cytosol] + D-Tagaturonate [periplasm] → ADP [cytosol] + H+ [cytosol] + phosphate [cytosol] + D-Tagaturonate [cytosol]. D-Tagaturonate transport via ABC system, periplasmatic, no gene assigned.
- N-(2-Methyl-3-Chlorophenyl)-Anthranilic Acid [extracellular space] ⇌ N-(2-Methyl-3-Chlorophenyl)-Anthranilic Acid [periplasm]. N-(2-Methyl-3-Chlorophenyl)-Anthranilic Acid diffusion extracellular to periplasm, no gene assigned.
- H+ [periplasm] + N-(2-Methyl-3-Chlorophenyl)-Anthranilic Acid [periplasm] → H+ [cytosol] + N-(2-Methyl-3-Chlorophenyl)-Anthranilic Acid [cytosol]. Glucuronate transport in via proton symport N-(2-Methyl-3-Chlorophenyl)-Anthranilic Acid, periplasmatic, no gene assigned.
- Taurine [extracellular space] ⇌ Taurine [periplasm]. Taurine diffusion extracellular to periplasm, no gene assigned.
- ATP [cytosol] + H2O [cytosol] + Taurine [periplasm] → ADP [cytosol] + H+ [cytosol] + phosphate [cytosol] + Taurine [cytosol]. taurine transport via ABC system, periplasmatic (EC 3.6.3.36), no gene assigned.
- taurocholate [extracellular space] ⇌ taurocholate [periplasm]. Taurocholate diffusion extracellular to periplasm, no gene assigned.
- taurochenodeoxycholate [extracellular space] ⇌ taurochenodeoxycholate [periplasm]. taurochenodeoxycholate diffusion extracellular to periplasm, no gene assigned.
- Taurodeoxycholic acid [extracellular space] ⇌ Taurodeoxycholic acid [periplasm]. Taurodeoxycholic acid diffusion extracellular to periplasm, no gene assigned.
- Troglitazone Glucuronide [extracellular space] ⇌ Troglitazone Glucuronide [periplasm]. Troglitazone Glucuronide diffusion extracellular to periplasm, no gene assigned.
- H+ [periplasm] + Troglitazone Glucuronide [periplasm] → H+ [cytosol] + Troglitazone Glucuronide [cytosol]. Glucuronate transport in via proton symport Troglitazone Glucuronide, periplasmatic, no gene assigned.
- Troglitazone [cytosol] → Troglitazone [periplasm]. beta-glucuronidase reaction product export Troglitazone, periplasmatic, no gene assigned.
- Troglitazone [extracellular space] ⇌ Troglitazone [periplasm]. Troglitazone diffusion extracellular to periplasm, no gene assigned.
- 5,6,7,8-Tetrahydrofolate [cytosol] → 5,6,7,8-Tetrahydrofolate [periplasm]. Tetrahydrofolate secretion, periplasmatic, no gene assigned.
- 5,6,7,8-Tetrahydrofolate [extracellular space] ⇌ 5,6,7,8-Tetrahydrofolate [periplasm]. 5,6,7,8-Tetrahydrofolate diffusion extracellular to periplasm, no gene assigned.
- Thiamin [extracellular space] ⇌ Thiamin [periplasm]. Thiamin diffusion extracellular to periplasm, no gene assigned.
- ATP [cytosol] + H2O [cytosol] + Thiamin [periplasm] → ADP [cytosol] + H+ [cytosol] + phosphate [cytosol] + Thiamin [cytosol]. thiamine transport via ABC system, periplasmatic, no gene assigned.
- Thiamin [cytosol] → Thiamin [periplasm]. Thiamine export via diffusion, periplasmatic, no gene assigned.
- L-threonine [extracellular space] ⇌ L-threonine [periplasm]. L-threonine diffusion extracellular to periplasm, no gene assigned.
- H+ [periplasm] + L-threonine [periplasm] ⇌ H+ [cytosol] + L-threonine [cytosol]. L-threonine reversible transport via proton symport, periplasmatic, no gene assigned.
- thiomethyl-sulphoxide-conjugate-acetaminophen [cytosol] → thiomethyl-sulphoxide-conjugate-acetaminophen [periplasm]. beta-glucuronidase reaction product export thiomethyl-sulphoxide-conjugate-acetaminophen, periplasmatic, no gene assigned.
- thiomethyl-sulphoxide-conjugate-acetaminophen [extracellular space] ⇌ thiomethyl-sulphoxide-conjugate-acetaminophen [periplasm]. thiomethyl-sulphoxide-conjugate-acetaminophen diffusion extracellular to periplasm, no gene assigned.
- Thymidine [extracellular space] ⇌ Thymidine [periplasm]. Thymidine diffusion extracellular to periplasm, no gene assigned.
- H+ [periplasm] + Thymidine [periplasm] ⇌ H+ [cytosol] + Thymidine [cytosol]. Thymidine Transport in via Proton Symport Reversible, periplasmatic, no gene assigned.
- Sodium [periplasm] + Thymidine [periplasm] → Sodium [cytosol] + Thymidine [cytosol]. Thymidine Transport in via Sodium Symport, periplasmatic, no gene assigned.
- Tolfenamic Acid 1A [cytosol] → Tolfenamic Acid 1A [periplasm]. beta-glucuronidase reaction product export Tolfenamic Acid 1A, periplasmatic, no gene assigned.
- Tolfenamic Acid 1A [extracellular space] ⇌ Tolfenamic Acid 1A [periplasm]. Tolfenamic Acid 1A diffusion extracellular to periplasm, no gene assigned.
- Tolfenamic Acid 1B [cytosol] → Tolfenamic Acid 1B [periplasm]. beta-glucuronidase reaction product export Tolfenamic Acid 1B, periplasmatic, no gene assigned.
- Tolfenamic Acid 1B [extracellular space] ⇌ Tolfenamic Acid 1B [periplasm]. Tolfenamic Acid 1B diffusion extracellular to periplasm, no gene assigned.
- Tolfenamic Acid 1X [cytosol] → Tolfenamic Acid 1X [periplasm]. beta-glucuronidase reaction product export Tolfenamic Acid 1X, periplasmatic, no gene assigned.
- Tolfenamic Acid 1X [extracellular space] ⇌ Tolfenamic Acid 1X [periplasm]. Tolfenamic Acid 1X diffusion extracellular to periplasm, no gene assigned.
- Tolfenamic Acid 2A [cytosol] → Tolfenamic Acid 2A [periplasm]. beta-glucuronidase reaction product export Tolfenamic Acid 2A, periplasmatic, no gene assigned.
- Tolfenamic Acid 2A [extracellular space] ⇌ Tolfenamic Acid 2A [periplasm]. Tolfenamic Acid 2A diffusion extracellular to periplasm, no gene assigned.
- Tolfenamic Acid 2 [cytosol] → Tolfenamic Acid 2 [periplasm]. beta-glucuronidase reaction product export Tolfenamic Acid 2, periplasmatic, no gene assigned.
- Tolfenamic Acid 2 [extracellular space] ⇌ Tolfenamic Acid 2 [periplasm]. Tolfenamic Acid 2 diffusion extracellular to periplasm, no gene assigned.
- Tolfenamic Acid 3 [cytosol] → Tolfenamic Acid 3 [periplasm]. beta-glucuronidase reaction product export Tolfenamic Acid 3, periplasmatic, no gene assigned.
- Tolfenamic Acid 3 [extracellular space] ⇌ Tolfenamic Acid 3 [periplasm]. Tolfenamic Acid 3 diffusion extracellular to periplasm, no gene assigned.
- Tolfenamic Acid 4 [cytosol] → Tolfenamic Acid 4 [periplasm]. beta-glucuronidase reaction product export Tolfenamic Acid 4, periplasmatic, no gene assigned.
- Tolfenamic Acid 4 [extracellular space] ⇌ Tolfenamic Acid 4 [periplasm]. Tolfenamic Acid 4 diffusion extracellular to periplasm, no gene assigned.
- N-(2-Hydroxymethyl-3-Chlorophenyl)-Anthranilic Acid [extracellular space] ⇌ N-(2-Hydroxymethyl-3-Chlorophenyl)-Anthranilic Acid [periplasm]. N-(2-Hydroxymethyl-3-Chlorophenyl)-Anthranilic Acid  diffusion extracellular to periplasm, no gene assigned.
- H+ [periplasm] + N-(2-Hydroxymethyl-3-Chlorophenyl)-Anthranilic Acid [periplasm] → H+ [cytosol] + N-(2-Hydroxymethyl-3-Chlorophenyl)-Anthranilic Acid [cytosol]. Glucuronate transport in via proton symport N-(2-Hydroxymethyl-3-Chlorophenyl)-Anthranilic Acid, periplasmatic, no gene assigned.
- N-(2-Hydroxymethyl-3-Chloro-4-Hydroxyphenyl)-Anthranilic Acid [extracellular space] ⇌ N-(2-Hydroxymethyl-3-Chloro-4-Hydroxyphenyl)-Anthranilic Acid [periplasm]. N-(2-Hydroxymethyl-3-Chloro-4-Hydroxyphenyl)-Anthranilic Acid  diffusion extracellular to periplasm, no gene assigned.
- H+ [periplasm] + N-(2-Hydroxymethyl-3-Chloro-4-Hydroxyphenyl)-Anthranilic Acid [periplasm] → H+ [cytosol] + N-(2-Hydroxymethyl-3-Chloro-4-Hydroxyphenyl)-Anthranilic Acid [cytosol]. Glucuronate transport in via proton symport N-(2-Hydroxymethyl-3-Chloro-4-Hydroxyphenyl)-Anthranilic Acid, periplasmatic, no gene assigned.
- N-(2-Formyl-3-Chlorophenyl) Anthranilic Acid [extracellular space] ⇌ N-(2-Formyl-3-Chlorophenyl) Anthranilic Acid [periplasm]. N-(2-Formyl-3-Chlorophenyl) Anthranilic Acid  diffusion extracellular to periplasm, no gene assigned.
- H+ [periplasm] + N-(2-Formyl-3-Chlorophenyl) Anthranilic Acid [periplasm] → H+ [cytosol] + N-(2-Formyl-3-Chlorophenyl) Anthranilic Acid [cytosol]. Glucuronate transport in via proton symport N-(2-Formyl-3-Chlorophenyl) Anthranilic Acid, periplasmatic, no gene assigned.
- Tolfenamic Acid M4A [extracellular space] ⇌ Tolfenamic Acid M4A [periplasm]. Tolfenamic Acid M4A diffusion extracellular to periplasm, no gene assigned.
- H+ [periplasm] + Tolfenamic Acid M4A [periplasm] → H+ [cytosol] + Tolfenamic Acid M4A [cytosol]. Glucuronate transport in via proton symport Tolfenamic Acid M4A, periplasmatic, no gene assigned.
- N-(2-Methyl-3- Chloro-4-Hydroxyphenyl)-Anthranilic Acid [extracellular space] ⇌ N-(2-Methyl-3- Chloro-4-Hydroxyphenyl)-Anthranilic Acid [periplasm]. N-(2-Methyl-3- Chloro-4-Hydroxyphenyl)-Anthranilic Acid  diffusion extracellular to periplasm, no gene assigned.
- H+ [periplasm] + N-(2-Methyl-3- Chloro-4-Hydroxyphenyl)-Anthranilic Acid [periplasm] → H+ [cytosol] + N-(2-Methyl-3- Chloro-4-Hydroxyphenyl)-Anthranilic Acid [cytosol]. Glucuronate transport in via proton symport N-(2-Methyl-3- Chloro-4-Hydroxyphenyl)-Anthranilic Acid, periplasmatic, no gene assigned.
- Tolfenamic Acid M5A [extracellular space] ⇌ Tolfenamic Acid M5A [periplasm]. Tolfenamic Acid M5A diffusion extracellular to periplasm, no gene assigned.
- H+ [periplasm] + Tolfenamic Acid M5A [periplasm] → H+ [cytosol] + Tolfenamic Acid M5A [cytosol]. Glucuronate transport in via proton symport Tolfenamic Acid M5A, periplasmatic, no gene assigned.
- Tolfenamic Acid M5B [extracellular space] ⇌ Tolfenamic Acid M5B [periplasm]. Tolfenamic Acid M5B diffusion extracellular to periplasm, no gene assigned.
- H+ [periplasm] + Tolfenamic Acid M5B [periplasm] → H+ [cytosol] + Tolfenamic Acid M5B [cytosol]. Glucuronate transport in via proton symport Tolfenamic Acid M5B, periplasmatic, no gene assigned.
- N-(2-Methyl-3-Chloro-5-Hydroxyphenyl)-Anthranilic Acid [extracellular space] ⇌ N-(2-Methyl-3-Chloro-5-Hydroxyphenyl)-Anthranilic Acid [periplasm]. N-(2-Methyl-3-Chloro-5-Hydroxyphenyl)-Anthranilic Acid  diffusion extracellular to periplasm, no gene assigned.
- H+ [periplasm] + N-(2-Methyl-3-Chloro-5-Hydroxyphenyl)-Anthranilic Acid [periplasm] → H+ [cytosol] + N-(2-Methyl-3-Chloro-5-Hydroxyphenyl)-Anthranilic Acid [cytosol]. Glucuronate transport in via proton symport N-(2-Methyl-3-Chloro-5-Hydroxyphenyl)-Anthranilic Acid, periplasmatic, no gene assigned.
- N-(2-Methyl-3-Chloro-5-Hydroxyphenyl)-Anthranilic Acid [cytosol] → N-(2-Methyl-3-Chloro-5-Hydroxyphenyl)-Anthranilic Acid [periplasm]. beta-glucuronidase reaction product export N-(2-Methyl-3-Chloro-5-Hydroxyphenyl)-Anthranilic Acid, periplasmatic, no gene assigned.
- N-(2-Carboxy-3-Chlorophenyl)-Anthranilic Acid [extracellular space] ⇌ N-(2-Carboxy-3-Chlorophenyl)-Anthranilic Acid [periplasm]. N-(2-Carboxy-3-Chlorophenyl)-Anthranilic Acid  diffusion extracellular to periplasm, no gene assigned.
- H+ [periplasm] + N-(2-Carboxy-3-Chlorophenyl)-Anthranilic Acid [periplasm] → H+ [cytosol] + N-(2-Carboxy-3-Chlorophenyl)-Anthranilic Acid [cytosol]. Glucuronate transport in via proton symport N-(2-Carboxy-3-Chlorophenyl)-Anthranilic Acid, periplasmatic, no gene assigned.
- N-(2-Methyl-3-Chloro-4-Metoxyphenyl)-Anthranilic Acid [extracellular space] ⇌ N-(2-Methyl-3-Chloro-4-Metoxyphenyl)-Anthranilic Acid [periplasm]. N-(2-Methyl-3-Chloro-4-Metoxyphenyl)-Anthranilic Acid  diffusion extracellular to periplasm, no gene assigned.
- H+ [periplasm] + N-(2-Methyl-3-Chloro-4-Metoxyphenyl)-Anthranilic Acid [periplasm] → H+ [cytosol] + N-(2-Methyl-3-Chloro-4-Metoxyphenyl)-Anthranilic Acid [cytosol]. Glucuronate transport in via proton symport N-(2-Methyl-3-Chloro-4-Metoxyphenyl)-Anthranilic Acid, periplasmatic, no gene assigned.
- Tolfenamic Acid [cytosol] → Tolfenamic Acid [periplasm]. beta-glucuronidase reaction product export Tolfenamic Acid, periplasmatic, no gene assigned.
- Tolfenamic Acid [extracellular space] ⇌ Tolfenamic Acid [periplasm]. Tolfenamic Acid diffusion extracellular to periplasm, no gene assigned.
- Telmisartan Glucuronide [extracellular space] ⇌ Telmisartan Glucuronide [periplasm]. Telmisartan Glucuronide diffusion extracellular to periplasm, no gene assigned.
- H+ [periplasm] + Telmisartan Glucuronide [periplasm] → H+ [cytosol] + Telmisartan Glucuronide [cytosol]. Glucuronate transport in via proton symport Telmisartan Glucuronide, periplasmatic, no gene assigned.
- Telmisartan [cytosol] → Telmisartan [periplasm]. beta-glucuronidase reaction product export Telmisartan, periplasmatic, no gene assigned.
- Telmisartan [extracellular space] ⇌ Telmisartan [periplasm]. Telmisartan diffusion extracellular to periplasm, no gene assigned.
- thiomethyl-conjugate-acetaminophen [cytosol] → thiomethyl-conjugate-acetaminophen [periplasm]. beta-glucuronidase reaction product export thiomethyl-conjugate-acetaminophen, periplasmatic, no gene assigned.
- thiomethyl-conjugate-acetaminophen [extracellular space] ⇌ thiomethyl-conjugate-acetaminophen [periplasm]. thiomethyl-conjugate-acetaminophen diffusion extracellular to periplasm, no gene assigned.
- Trimethylamine N-oxide [extracellular space] ⇌ Trimethylamine N-oxide [periplasm]. Trimethylamine N-oxide diffusion extracellular to periplasm, no gene assigned.
- trimethylamine [extracellular space] ⇌ trimethylamine [periplasm]. trimethylamine diffusion extracellular to periplasm, no gene assigned.
- Tolcapone N-Acetyl Amino Glucuronide [extracellular space] ⇌ Tolcapone N-Acetyl Amino Glucuronide [periplasm]. Tolcapone N-Acetyl Amino Glucuronide diffusion extracellular to periplasm, no gene assigned.
- H+ [periplasm] + Tolcapone N-Acetyl Amino Glucuronide [periplasm] → H+ [cytosol] + Tolcapone N-Acetyl Amino Glucuronide [cytosol]. Glucuronate transport in via proton symport Tolcapone N-Acetyl Amino Glucuronide, periplasmatic, no gene assigned.
- Tolcapone N-Acetyl Amino Metabolite [cytosol] → Tolcapone N-Acetyl Amino Metabolite [periplasm]. beta-glucuronidase reaction product export Tolcapone N-Acetyl Amino Metabolite, periplasmatic, no gene assigned.
- Tolcapone N-Acetyl Amino Metabolite [extracellular space] ⇌ Tolcapone N-Acetyl Amino Metabolite [periplasm]. Tolcapone N-Acetyl Amino Metabolite diffusion extracellular to periplasm, no gene assigned.
- Tolcapone Amine Glucuronide [extracellular space] ⇌ Tolcapone Amine Glucuronide [periplasm]. Tolcapone Amine Glucuronide diffusion extracellular to periplasm, no gene assigned.
- H+ [periplasm] + Tolcapone Amine Glucuronide [periplasm] → H+ [cytosol] + Tolcapone Amine Glucuronide [cytosol]. Glucuronate transport in via proton symport Tolcapone Amine Glucuronide, periplasmatic, no gene assigned.
- Tolcapone Amine Derivative [cytosol] → Tolcapone Amine Derivative [periplasm]. beta-glucuronidase reaction product export Tolcapone Amine Derivative, periplasmatic, no gene assigned.
- Tolcapone Amine Derivative [extracellular space] ⇌ Tolcapone Amine Derivative [periplasm]. Tolcapone Amine Derivative diffusion extracellular to periplasm, no gene assigned.
- Tolcapone 3-Beta-D-Glucuronide [extracellular space] ⇌ Tolcapone 3-Beta-D-Glucuronide [periplasm]. Tolcapone 3-Beta-D-Glucuronide diffusion extracellular to periplasm, no gene assigned.
- H+ [periplasm] + Tolcapone 3-Beta-D-Glucuronide [periplasm] → H+ [cytosol] + Tolcapone 3-Beta-D-Glucuronide [cytosol]. Glucuronate transport in via proton symport Tolcapone 3-Beta-D-Glucuronide, periplasmatic, no gene assigned.
- Tolcapone [cytosol] → Tolcapone [periplasm]. beta-glucuronidase reaction product export Tolcapone?Ñ?è, periplasmatic, no gene assigned.
- Tolcapone [extracellular space] ⇌ Tolcapone [periplasm]. Tolcapone?Ñ?è diffusion extracellular to periplasm, no gene assigned.
- Tempol Hydroxylamine [cytosol] → Tempol Hydroxylamine [periplasm]. beta-glucuronidase reaction product export Tempol Hydroxylamine, periplasmatic, no gene assigned.
- Tempol Hydroxylamine [extracellular space] ⇌ Tempol Hydroxylamine [periplasm]. Tempol Hydroxylamine diffusion extracellular to periplasm, no gene assigned.
- Tempol 1-O-Glucuronide And 4-O-Glucoside [extracellular space] ⇌ Tempol 1-O-Glucuronide And 4-O-Glucoside [periplasm]. Tempol 1-O-Glucuronide And 4-O-Glucoside diffusion extracellular to periplasm, no gene assigned.
- H+ [periplasm] + Tempol 1-O-Glucuronide And 4-O-Glucoside [periplasm] → H+ [cytosol] + Tempol 1-O-Glucuronide And 4-O-Glucoside [cytosol]. Glucuronate transport in via proton symport Tempol 1-O-Glucuronide And 4-O-Glucoside, periplasmatic, no gene assigned.
- Tempol 4-O-Glucuronide [extracellular space] ⇌ Tempol 4-O-Glucuronide [periplasm]. Tempol 4-O-Glucuronide diffusion extracellular to periplasm, no gene assigned.
- H+ [periplasm] + Tempol 4-O-Glucuronide [periplasm] → H+ [cytosol] + Tempol 4-O-Glucuronide [cytosol]. Glucuronate transport in via proton symport Tempol 4-O-Glucuronide, periplasmatic, no gene assigned.
- Tempol 4-O-Glucoside [cytosol] → Tempol 4-O-Glucoside [periplasm]. beta-glucuronidase reaction product export Tempol 4-O-Glucoside, periplasmatic, no gene assigned.
- Tempol 4-O-Glucoside [extracellular space] ⇌ Tempol 4-O-Glucoside [periplasm]. Tempol 4-O-Glucoside diffusion extracellular to periplasm, no gene assigned.
- Trehalose [extracellular space] ⇌ Trehalose [periplasm]. Trehalose diffusion extracellular to periplasm, no gene assigned.
- Phosphoenolpyruvate [cytosol] + Trehalose [periplasm] → Pyruvate [cytosol] + alpha,alpha-Trehalose 6-phosphate [cytosol]. trehalose transport via PEP:Pyr PTS, periplasmatic (EC 2.7.1.69), no gene assigned.
- L-tryptophan [extracellular space] ⇌ L-tryptophan [periplasm]. L-tryptophan diffusion extracellular to periplasm, no gene assigned.
- H+ [periplasm] + L-tryptophan [periplasm] ⇌ H+ [cytosol] + L-tryptophan [cytosol]. L-tryptophan reversible transport via proton symport, periplasmatic, no gene assigned.
- thiomethyl-sulphoxide-acetaminophen-glucuronide [extracellular space] ⇌ thiomethyl-sulphoxide-acetaminophen-glucuronide [periplasm]. thiomethyl-sulphoxide-acetaminophen-glucuronide diffusion extracellular to periplasm, no gene assigned.
- H+ [periplasm] + thiomethyl-sulphoxide-acetaminophen-glucuronide [periplasm] → H+ [cytosol] + thiomethyl-sulphoxide-acetaminophen-glucuronide [cytosol]. Glucuronate transport in via proton symport thiomethyl-sulphoxide-acetaminophen-glucuronide, periplasmatic, no gene assigned.
- thiosulfate(2-) [extracellular space] ⇌ thiosulfate(2-) [periplasm]. thiosulfate(2-) diffusion extracellular to periplasm, no gene assigned.
- ATP [cytosol] + H2O [cytosol] + thiosulfate(2-) [periplasm] → ADP [cytosol] + H+ [cytosol] + phosphate [cytosol] + thiosulfate(2-) [cytosol]. thiosulfate transport via ABC system, periplasmatic (EC 3.6.3.25), no gene assigned.
- tetradecanoate (n-C14:0) [extracellular space] ⇌ tetradecanoate (n-C14:0) [periplasm]. tetradecanoate (n-C14:0) diffusion extracellular to periplasm, no gene assigned.
- H+ [periplasm] + tetradecanoate (n-C14:0) [periplasm] → H+ [cytosol] + tetradecanoate (n-C14:0) [cytosol]. Tetradecanoate transport via proton symport, periplasmatic, no gene assigned.
- L-tyrosine [extracellular space] ⇌ L-tyrosine [periplasm]. L-tyrosine diffusion extracellular to periplasm, no gene assigned.
- H+ [periplasm] + L-tyrosine [periplasm] ⇌ H+ [cytosol] + L-tyrosine [cytosol]. L-tyrosine reversible transport via proton symport, periplasmatic, no gene assigned.
- uracil [extracellular space] ⇌ uracil [periplasm]. uracil diffusion extracellular to periplasm, no gene assigned.
- H+ [periplasm] + uracil [periplasm] → H+ [cytosol] + uracil [cytosol]. uracil transport in via proton symport, periplasmatic, no gene assigned.
- Uridine [extracellular space] ⇌ Uridine [periplasm]. Uridine diffusion extracellular to periplasm, no gene assigned.
- H+ [periplasm] + Uridine [periplasm] ⇌ H+ [cytosol] + Uridine [cytosol]. Uridine Transport in via Proton Symport Reversible, periplasmatic, no gene assigned.
- Sodium [periplasm] + Uridine [periplasm] → Sodium [cytosol] + Uridine [cytosol]. Uridine Transport in via Sodium Symport, periplasmatic, no gene assigned.
- L-valine [extracellular space] ⇌ L-valine [periplasm]. L-valine diffusion extracellular to periplasm, no gene assigned.
- ATP [cytosol] + H2O [cytosol] + L-valine [periplasm] → ADP [cytosol] + H+ [cytosol] + phosphate [cytosol] + L-valine [cytosol]. L-valine transport via ABC system, periplasmatic, no gene assigned.
- H+ [periplasm] + L-valine [periplasm] ⇌ H+ [cytosol] + L-valine [cytosol]. L-valine reversible transport via proton symport, periplasmatic, no gene assigned.
- Xanthine [extracellular space] ⇌ Xanthine [periplasm]. Xanthine diffusion extracellular to periplasm, no gene assigned.
- H+ [periplasm] + Xanthine [periplasm] → H+ [cytosol] + Xanthine [cytosol]. xanthine transport in via proton symport, periplasmatic, no gene assigned.
- aldehydo-D-xylose [extracellular space] ⇌ aldehydo-D-xylose [periplasm]. aldehydo-D-xylose diffusion extracellular to periplasm, no gene assigned.
- ATP [cytosol] + H2O [cytosol] + aldehydo-D-xylose [periplasm] → ADP [cytosol] + H+ [cytosol] + phosphate [cytosol] + aldehydo-D-xylose [cytosol]. D-xylose transport via ABC system, periplasmatic, no gene assigned.
- aldehydo-D-xylose [periplasm] ⇌ aldehydo-D-xylose [cytosol]. D-Xylose Reversible Transport, periplasmatic, no gene assigned.
- Zinc [extracellular space] ⇌ Zinc [periplasm]. Zinc diffusion extracellular to periplasm, no gene assigned.
- ATP [cytosol] + H2O [cytosol] + Zinc [periplasm] → ADP [cytosol] + H+ [cytosol] + phosphate [cytosol] + Zinc [cytosol]. zinc transport via ABC system, periplasmatic (EC 3.6.3.5), no gene assigned.